Channel-type facilitator in an organism or community that the file does not name
Subsystem of SRR9206479.asm1 (Gibbons-Lab/2021_microbiome_course_data), a genome-scale metabolic model of an organism or community that the file does not name. It holds 3 reactions and 6 genes.
The model file names no subsystems; reactions are grouped by the subsystem or pathway that their identifiers have in BiGG, VMH, KEGG or MetaCyc, so a group may be only a fragment of its pathway.

reaction | equation | compartment | EC | gene rule | PMID
Potassium transport out via proton antiport | H+ [extracellular space] + Potassium [cytosol] => H+ [cytosol] + Potassium [extracellular space] | several | - | k141_12_37 | -
Nitrite transport, extracellular | Nitrite [cytosol] <=> Nitrite [extracellular space] | several | - | k141_41_169 | -
Cation Diffusion Facilitator (Cdf) Tcdb:2.A.4.2.3 | Zinc [extracellular space] => Zinc [cytosol] | several | - | k141_16_86 or k141_29_21 or k141_3_23 or k141_43_105 | -

Genes: k141_12_37, k141_41_169, k141_16_86, k141_29_21, k141_3_23, k141_43_105